KBase model GCF_000222485.1: Methane metabolism
Organism: Cyclobacterium marinum DSM 745
4 reactions and 7 genes.
The model file names no subsystems; reactions are grouped by the subsystem or pathway that their identifiers have in BiGG, VMH, KEGG or MetaCyc, so a group may be only a fragment of its pathway.

- Phosphoenolpyruvate + Sulfite -> (2R)-Phosphosulfolactate in the cytosol. (2R)-O-phospho-3-sulfolactate sulfo-lyase (EC 4.4.1.19), encoded by CYCMA_RS07205.
- ATP + D-fructose-6-phosphate <-> ADP + H+ + D-fructose-1,6-bisphosphate in the cytosol. ATP:D-fructose-6-phosphate 1-phosphotransferase (EC 2.7.1.11), encoded by CYCMA_RS02600 and CYCMA_RS18385 and CYCMA_RS22500.
- H2O + D-fructose-1,6-bisphosphate -> Phosphate + D-fructose-6-phosphate in the cytosol. D-Fructose-1,6-bisphosphate 1-phosphohydrolase (EC 3.1.3.11), encoded by CYCMA_RS09005.
- D-fructose-1,6-bisphosphate <-> Glycerone-phosphate + Glyceraldehyde3-phosphate in the cytosol. D-fructose-1,6-bisphosphate D-glyceraldehyde-3-phosphate-lyase (glycerone-phosphate-forming) (EC 4.1.2.13), encoded by CYCMA_RS25005 or CYCMA_RS22400.